linustatin bioactivation in an organism or community that the file does not name
Subsystem of Mada106 (Talon-Jost/SynCom), a genome-scale metabolic model of an organism or community that the file does not name. It holds 15 reactions and 1 gene.

reaction | equation | compartment | EC | gene rule | PMID
cellobiose glucohydrolase | H2O + CELB => 2 beta-D-Glucose | cytosol | 3.2.1.21 | gnl_DSMZ_unitig_0_quiver_consensus_1461178_1459841 | -
cellobiose glucohydrolase | H2O + CELB => 2 D-Glucose | cytosol | 3.2.1.21 | gnl_DSMZ_unitig_0_quiver_consensus_1461178_1459841 | -
beta-glucosidase (methyl-alpha-D-glucoside) | H2O + alpha-Methyl-D-glucoside <=> D-Glucose + Methanol | cytosol | 3.2.1.21 | gnl_DSMZ_unitig_0_quiver_consensus_1461178_1459841 | -
beta-glucosidase | H2O + beta-Methylglucoside <=> D-Glucose + Methanol | cytosol | 3.2.1.21 | gnl_DSMZ_unitig_0_quiver_consensus_1461178_1459841 | -
beta-D-Glucosyl-2-coumarinate glucohydrolase | H2O + beta-D-Glucosyl-2-coumarinate => D-Glucose + 2-Coumarinate | cytosol | 3.2.1.21 | gnl_DSMZ_unitig_0_quiver_consensus_1461178_1459841 | -
D-Glucoside glucohydrolase | H2O + D-Glucoside => D-Glucose + ROH | cytosol | 3.2.1.21 | gnl_DSMZ_unitig_0_quiver_consensus_1461178_1459841 | -
Cyanoglycoside glucohydrolase | H2O + Cyanoglycoside => D-Glucose + Cyanohydrin | cytosol | 3.2.1.21 | gnl_DSMZ_unitig_0_quiver_consensus_1461178_1459841 | -
cellobiose glucohydrolase | H2O + beta-Cellobiose => 2 beta-D-Glucose | cytosol | 3.2.1.21 | gnl_DSMZ_unitig_0_quiver_consensus_1461178_1459841 | -
cellobiose glucohydrolase | H2O + alpha-Cellobiose => 2 ALPHA-D-GLUCOSE | cytosol | 3.2.1.21 | gnl_DSMZ_unitig_0_quiver_consensus_1461178_1459841 | -
Cyanoglycoside glucohydrolase | H2O + Cyanoglycoside => beta-D-Glucose + Cyanohydrin | cytosol | 3.2.1.21 | gnl_DSMZ_unitig_0_quiver_consensus_1461178_1459841 | -
Cyanoglycoside glucohydrolase | H2O + Cyanoglycoside => Cyanohydrin + ALPHA-D-GLUCOSE | cytosol | 3.2.1.21 | gnl_DSMZ_unitig_0_quiver_consensus_1461178_1459841 | -
beta-D-Glucosyl-2-coumarinate glucohydrolase | H2O + beta-D-Glucosyl-2-coumarinate => beta-D-Glucose + 2-Coumarinate | cytosol | 3.2.1.21 | gnl_DSMZ_unitig_0_quiver_consensus_1461178_1459841 | -
beta-D-Glucosyl-2-coumarinate glucohydrolase | H2O + beta-D-Glucosyl-2-coumarinate => 2-Coumarinate + ALPHA-D-GLUCOSE | cytosol | 3.2.1.21 | gnl_DSMZ_unitig_0_quiver_consensus_1461178_1459841 | -
1,4-beta-D-Glucan glucohydrolase | H2O + Cellulose => beta-D-Glucose | cytosol | 3.2.1.21 | gnl_DSMZ_unitig_0_quiver_consensus_1461178_1459841 | -
Extracellular cellulose degradation | 499 H2O + Cellulose-e0 => 500 D-Glucose | extracellular space | 3.2.1.21 | gnl_DSMZ_unitig_0_quiver_consensus_1461178_1459841 | -